AGORA2 Streptococcus agalactiae FSL S3 128: Galactose metabolism
Organism: Streptococcus agalactiae FSL S3 128
10 reactions and 16 genes.

reaction | equation | compartment | EC | gene rule | PMID
6PGALSZ2i: 6-phospho-beta-galactosidase | H2O + Lactose 6-phosphate ⇌ 6-Phospho-D-galactose + beta D-glucose | cytosol | 3.2.1.85 | SAG0033_RS0102925 or WP_000169293.1 | -
GAL6PI: galactose-6-phosphate isomerase | 6-Phospho-D-galactose ⇌ D-Tagatose 6-phosphate | cytosol | 5.3.1.26 | (SAG0033_RS0102955 or SAG0033_RS0105585) or (SAG0033_RS0102950 or SAG0033_RS0105590) | -
DDPGALA: 2-dehydro-3-deoxy-6-phosphogalactonate aldolase | 2-Dehydro-3-deoxy-D-galactonate 6-phosphate ⇌ Glyceraldehyde 3-phosphate + Pyruvate | cytosol | 4.1.2.21 | WP_000358072.1 or SAG0033_RS0108650 | -
TGBPA: Tagatose-bisphosphate aldolase | D-Tagatose 1,6-biphosphate ⇌ Dihydroxyacetone phosphate + Glyceraldehyde 3-phosphate | cytosol | 4.1.2.40 | SAG0033_RS0102940 or SAG0033_RS0105600 | -
GALK: Galactokinase | ATP + D-Galactose → ADP + D-galactopyranose 1-phosphate + H+ | cytosol | 2.7.1.6 | - | -
GALT: Galactose-1-Phosphate Uridylyltransferase | D-galactopyranose 1-phosphate + H+ + UTP ⇌ Diphosphate + UDP-D-galactose(2-) | cytosol | 2.7.7.10, 2.7.7.64 | SAG0033_RS0107145 | -
UDPG4E: UDPglucose 4-Epimerase | UDPglucose ⇌ UDP-D-galactose(2-) | cytosol | 5.1.3.2 | WP_000279622.1 or SAG0033_RS0105625 | -
UGLT: UDPglucose-Hexose-1-Phosphate Uridylyltransferase | D-galactopyranose 1-phosphate + UDPglucose ⇌ D-Glucose 1-phosphate + UDP-D-galactose(2-) | cytosol | 2.7.7.12 | - | -
GALU: UTP-Glucose-1-Phosphate Uridylyltransferase | D-Glucose 1-phosphate + H+ + UTP ⇌ Diphosphate + UDPglucose | cytosol | 2.7.7.9 | SAG0033_RS0107605 or galU | -
LHAH: 1,4-Lactone hydroxyacylhydrolase | 1,4-Lactone + H2O ⇌ 4-Hydroxyacid + H+ | cytosol | - | WP_000240199.1 | -